Dermacoccus_nishinomiyaensis (opencobra/cobratoolbox): Phenylalanine metabolism
Organism: Dermacoccus nishinomiyaensis
11 reactions and 12 genes.

- Water + Phosphoenolpyruvate + D-Erythrose 4-phosphate -> hydrogenphosphate + 2-Dehydro-3-deoxy-D-arabino-heptonate 7-phosphate in the cytosol. 3-deoxy-D-arabino-heptulosonate 7-phosphate synthetase (EC 2.5.1.54), encoded by unknown genes and g.244937.CDS.1683.
- 2-Dehydro-3-deoxy-D-arabino-heptonate 7-phosphate -> hydrogenphosphate + 3-Dehydroquinate in the cytosol. 3-dehydroquinate synthase (EC 4.2.3.4), encoded by g.244937.CDS.1679.
- 3-Dehydroquinate -> Water + 3-Dehydroshikimate in the cytosol. 3-dehydroquinate dehydratase, irreversible (EC 4.2.1.10), encoded by g.244937.CDS.886.
- proton + Nicotinamide adenine dinucleotide phosphate - reduced + 3-Dehydroshikimate <-> Nicotinamide adenine dinucleotide phosphate + Shikimate in the cytosol. shikimate dehydrogenase (EC 1.1.1.25, 1.1.1.282), encoded by g.244937.CDS.1304 or g.244937.CDS.1790.
- ATP + Shikimate -> proton + ADP + Shikimate 5-phosphate in the cytosol. shikimate kinase (EC 2.7.1.71), encoded by g.244937.CDS.1261.
- Phosphoenolpyruvate + Shikimate 5-phosphate <-> hydrogenphosphate + 5-O-(1-Carboxyvinyl)-3-phosphoshikimate in the cytosol. 3-phosphoshikimate 1-carboxyvinyltransferase (EC 2.5.1.19), encoded by g.244937.CDS.246.
- 5-O-(1-Carboxyvinyl)-3-phosphoshikimate -> hydrogenphosphate + chorismate in the cytosol. chorismate synthase (EC 4.2.3.5), encoded by g.244937.CDS.1309.
- Oxaloacetate + L-Arogenate <-> L-aspartate(1-) + Prephenate in the cytosol. L-arogenate:2-oxoglutarate aminotransferase, encoded by g.244937.CDS.864.
- proton + Prephenate -> Water + carbon dioxide + keto-phenylpyruvate in the cytosol. prephenate dehydratase (EC 4.2.1.51, 4.2.1.91), encoded by g.244937.CDS.444.
- 2-Oxoglutarate + L-phenylalanine <-> L-glutamate(1-) + keto-phenylpyruvate in the cytosol. phenylalanine transaminase (EC 2.6.1.1, 2.6.1.5, 2.6.1.57), encoded by g.244937.CDS.864 or (unknown gene and g.244937.CDS.1446).
- proton + L-phenylalanine -> carbon dioxide + 2-phenylethanaminium in the cytosol. L-Phenylalanine carboxy-lyase (EC 4.1.1.28, 4.1.1.53), encoded by g.244937.CDS.660.